Organism: Rattus norvegicus
Category: Metabolic
Propagated by homology from PW018154

Summary:
A triglyceride (TG, triacylglycerol, TAG, or triacylglyceride) is an ester derived from glycerol and three fatty acids. Triglycerides are the main constituents of body fat in humans and other animals, as well as vegetable fat. They are also present in the blood to enable the bidirectional transference of adipose fat and blood glucose from the liver, and are a major component of human skin oils. (Wikipedia) De novo biosynthesis of triglycerides is also known as the phosphatidic acid pathway, and it is mainly associated with the liver and adipose tissue. All membrane-localized enzymes are coloured dark green in the image. First, dihydroxyacetone phosphate (or glycerone phosphate) from glycolysis is used by the cytosolic enzyme glycerol-3-phosphate dehydrogenase [NAD(+)] to synthesize sn-glycerol 3-phosphate. Second, the mitochondrial outer membrane enzyme glycerol-3-phosphate acyltransferase esterifies an acyl-group to the sn-1 position of sn-glycerol 3-phosphate to form 1-acyl-sn-glycerol 3-phosphate (lysophosphatidic acid or LPA). The next three steps are localized to the endoplasmic reticulum membrane. The enzyme 1-acyl-sn-glycerol-3-phosphate acyltransferase converts LPA into phosphatidic acid (1,2-diacyl-sn-glycerol 3-phosphate) by esterifying an acyl-group to the sn-2 position of the glycerol backbone. Next, magnesium-dependent phosphatidate phosphatase catalyzes the conversion of phosphatidic acid into diacylglycerol. Last, the enzyme diacylglycerol O-acyltransferase synthesizes triacylglycerol from diacylglycerol and a fatty acyl-CoA.

Proteins:
Glycerol-3-phosphate dehydrogenase [NAD(+)], cytoplasmic (Gpd1, Q5I0F4)

Metabolites:
Coenzyme A; DG(15:0/24:1(15Z)/0:0); Dihydroxyacetone phosphate; Glycerol 3-phosphate; Hydrogen Ion; LysoPA(15:0/0:0); NAD; NADH; Nervonoyl-CoA; PA(15:0/24:1(15Z)); Pentadecanoyl-CoA; Phosphate; TG(15:0/24:1(15Z)/16:0); Water

Reactions among these elements:
1. Dihydroxyacetone phosphate + NADH => Glycerol 3-phosphate + NAD; catalysed by Glycerol-3-phosphate dehydrogenase [NAD(+)], cytoplasmic
2. Pentadecanoyl-CoA + Glycerol 3-phosphate => Coenzyme A + LysoPA(15:0/0:0); catalysed by Glycerol-3-phosphate acyltransferase (Gpat2), glycerol-3-phosphate acyltransferase
3. LysoPA(15:0/0:0) + Nervonoyl-CoA => Coenzyme A + PA(15:0/24:1(15Z)); catalysed by 1-Acyl-sn-glycerol-3-phosphate acyltransferase
4. PA(15:0/24:1(15Z)) + Water => DG(15:0/24:1(15Z)/0:0) + Phosphate; catalysed by Phosphatidate phosphatase

Pathway: De Novo Triacylglycerol Biosynthesis TG(15:0/24:1(15Z)/16:0) (PW169545)